Terpenoid backbone biosynthesis in Ehrlichia chaffeensis str. Arkansas
Subsystem of KBase model GCF_000013145.1, a genome-scale metabolic model of Ehrlichia chaffeensis str. Arkansas. It holds 12 reactions and 6 genes.
The model file names no subsystems; reactions are grouped by the subsystem or pathway that their identifiers have in BiGG, VMH, KEGG or MetaCyc, so a group may be only a fragment of its pathway.

reaction | equation | compartment | EC | gene rule | PMID
dimethyallyl diphosphate:NADP+ oxidoreductase | NADPH + H+ + 1-Hydroxy-2-methyl-2-butenyl 4-diphosphate => H2O + NADP + DMAPP | cytosol | 1.17.1.2 | ECH_RS02095 | -
Dimethylallyl-diphosphate:isopentenyl-diphosphate | Isopentenyldiphosphate + DMAPP => PPi + H+ + Geranyldiphosphate | cytosol | 2.5.1.1 | ECH_RS01880 | -
Geranyl-diphosphate:isopentenyl-diphosphate geranyltrans-transferase | Isopentenyldiphosphate + Geranyldiphosphate => PPi + H+ + Farnesyldiphosphate | cytosol | 2.5.1.10 | ECH_RS01880 | -
(2E,6E)-farnesyl-diphosphate:isopentenyl-diphosphate farnesyltranstransferase (adding 3 isopentenyl units) | 3 Isopentenyldiphosphate + Farnesyldiphosphate => 3 PPi + 3 H+ + all-trans-Hexaprenyl diphosphate | cytosol | 2.5.1.83 | - | -
Undecaprenyl diphosphate synthase | 8 Isopentenyldiphosphate + Farnesyldiphosphate => 8 PPi + 8 H+ + Bactoprenyl diphosphate | cytosol | 2.5.1.31 | - | -
1-Deoxy-D-xylulose-5-phosphate isomeroreductase | NADP + 2-C-methyl-D-erythritol4-phosphate <=> NADPH + H+ + 1-deoxy-D-xylulose5-phosphate | cytosol | 1.1.1.267 | ECH_RS02335 | -
1-hydroxy-2-methyl-2-(E)-butenyl 4-diphosphate reductase (dmpp) | NADH + H+ + 1-Hydroxy-2-methyl-2-butenyl 4-diphosphate => H2O + NAD + DMAPP | cytosol | 1.17.1.2 | ECH_RS02095 | -
isopentenyl-diphosphate:NAD+ oxidoreductase | NADH + H+ + 1-Hydroxy-2-methyl-2-butenyl 4-diphosphate => H2O + NAD + Isopentenyldiphosphate | cytosol | 1.17.1.2 | ECH_RS02095 | -
CTP: 2-C-Methyl-D-erythritol 4-phosphate cytidylyltransferase | CTP + 2-C-methyl-D-erythritol4-phosphate <=> PPi + 4--cytidine5-diphospho-2-C-methyl-D-erythritol | cytosol | 2.7.7.60 | ECH_RS00655 | -
ATP:4-(Cytidine 5'-diphospho)-2-C-methyl-D-erythritol 2-phosphotransferase | ATP + 4--cytidine5-diphospho-2-C-methyl-D-erythritol <=> ADP + H+ + 2-phospho-4--cytidine5-diphospho-2-C-methyl-D-erythritol | cytosol | 2.7.1.148 | ECH_RS03135 | -
2-Phospho-4-(cytidine 5'-diphospho)-2-C-methyl-D-erythritol CMP-lyase (cyclizing) | 2-phospho-4--cytidine5-diphospho-2-C-methyl-D-erythritol <=> CMP + 2-C-methyl-D-erythritol2-4-cyclodiphosphate | cytosol | 4.6.1.12 | ECH_RS00655 and ECH_RS00650 | -
isopentenyl-diphosphate:NAD(P)+ oxidoreductase | NADPH + H+ + 1-Hydroxy-2-methyl-2-butenyl 4-diphosphate => H2O + NADP + Isopentenyldiphosphate | cytosol | 1.17.1.2 | ECH_RS02095 | -